L-isoleucine biosynthesis III in an organism or community that the file does not name
Subsystem of BPE_RA8 (Devlin-Moyer/macaw), a genome-scale metabolic model of an organism or community that the file does not name. It holds 4 reactions and 16 genes.

reaction | equation | compartment | EC | gene rule | PMID
ACETOOHBUTSYN-RXN: pyruvate:2-oxobutanoate acetaldehydetransferase (decarboxylating);acetohydroxybutanoate synthase;(S)-2-aceto-2-hydroxybutanoate synthase | 2-oxobutanoate + H+ + pyruvate → (S)-2-aceto-2-hydroxybutanoate + CO2 | system | 2.2.1.6 | BP0467 or BP0773 or BP0784 or BP0789 or BP0790 or BP0860 or BP1538 or BP1860 or BP3453 | -
ACETOOHBUTREDUCTOISOM-RXN: (R)-2,3-dihydroxy-3-methylpentanoate isomeroreductase;2-aceto-2-hydroxy-butyrate:NADPH+ oxidoreductase (isomerizing) | (S)-2-aceto-2-hydroxybutanoate + NADPH + H+ → (R)-2,3-dihydroxy-3-methylpentanoate + NADP+ | system | 1.1.1.86 | BP0791 | -
DIHYDROXYMETVALDEHYDRAT-RXN: dihydroxy-acid dehydratase;2,3-dihydroxy-3-methylvalerate hydro-lyase;(R)-2,3-dihydroxy-3-methylpentanoate dehydratase | (R)-2,3-dihydroxy-3-methylpentanoate → (S)-3-methyl-2-oxopentanoate + H2O | system | 4.2.1.9 | BP0289 or BP3043 | -
BRANCHED-CHAINAMINOTRANSFERILEU-RXN: L-isoleucine:2-oxoglutarate aminotransferase;isoleucine transaminase;branched-chain-amino-acid aminotransferase | 2-oxoglutarate + L-isoleucine ⇌ (S)-3-methyl-2-oxopentanoate + L-glutamate | system | 2.6.1.42 | BP0103 or BP0769 or BP3398 or BP3571 | -